A KEGG organism pathway
Organism: Streptomyces sp. ID38640 (Prokaryotes > Bacteria > Actinomycetota > Streptomyces)
The steps and any description are KEGG's general ones. This genome's genes are matched to them by orthology.
Only part of this genome's gene assignments is listed here.

[Interactions and regulation (reference wiring, genes placed by orthology)]
- Orthophosphate is linked to G7Z12_15095 [senX3] (relation type not given).

[Genes]
- G7Z12_36220: cytochrome ubiquinol oxidase subunit I [K00425; EC 7.1.1.7]
- G7Z12_36225: cytochrome d ubiquinol oxidase subunit II [K00426; EC 7.1.1.7]
- G7Z12_23815: glycoside hydrolase family 6 protein [K01179; EC 3.2.1.4]
- G7Z12_07395: glutamine synthetase [K01915; EC 6.3.1.2]
- G7Z12_26875: glutamine synthetase [K01915; EC 6.3.1.2]
- pstS (G7Z12_15440): phosphate transport system substrate-binding protein [K02040]
- dnaA (G7Z12_18320): chromosomal replication initiator protein [K02313]
- uraH (G7Z12_07440): 5-hydroxyisourate hydrolase [K07127; EC 3.5.2.17]
- G7Z12_15095: two-component sensor histidine kinase [K07768; EC 2.7.13.3]
- G7Z12_25805: peptidase M15D vanX D-ala-D-ala dipeptidase [K08641; EC 3.4.13.22]
- G7Z12_32450: M15 family metallopeptidase [K08641; EC 3.4.13.22]
- G7Z12_16665: Crp/Fnr family transcriptional regulator [K10914]

This pathway is Two-component system - Streptomyces sp. ID38640.
KEGG pathway stid02020
Class: Environmental Information Processing > Signal transduction
